One subsystem of bin69.mdl (vicru93/Community-scale-metabolic-modelling-in-AD), a genome-scale metabolic model of an organism or community that the file does not name: 14 reactions and 7 genes.
The model file names no subsystems; reactions are grouped by the subsystem or pathway that their identifiers have in BiGG, VMH, KEGG or MetaCyc, so a group may be only a fragment of its pathway.

1. dimethyallyl diphosphate:NADP+ oxidoreductase, EC 1.17.1.2
   NADPH + H+ + 1-Hydroxy-2-methyl-2-butenyl 4-diphosphate -> H2O + NADP + DMAPP  (cytosol)
   Genes: bin69.fa_assembly.RAST.CDS.405_mRNA and bin69.fa_assembly.RAST.CDS.405

2. Dimethylallyl-diphosphate:isopentenyl-diphosphate, EC 2.5.1.1
   Isopentenyldiphosphate + DMAPP -> Geranyldiphosphate + PPi + H+  (cytosol)

3. Geranyl-diphosphate:isopentenyl-diphosphate geranyltrans-transferase, EC 2.5.1.10
   Isopentenyldiphosphate + Geranyldiphosphate -> PPi + H+ + Farnesyldiphosphate  (cytosol)

4. (2E,6E)-farnesyl-diphosphate:isopentenyl-diphosphate farnesyltranstransferase (adding 4 isopentenyl units), EC 2.5.1.30
   4 Isopentenyldiphosphate + Farnesyldiphosphate -> 4 PPi + 4 H+ + all-trans-Heptaprenyl diphosphate  (cytosol)
   Genes: bin69.fa_assembly.RAST.CDS.545

5. 1-Deoxy-D-xylulose-5-phosphate isomeroreductase, EC 1.1.1.267
   NADP + 2-C-methyl-D-erythritol4-phosphate <-> NADPH + H+ + 1-deoxy-D-xylulose5-phosphate  (cytosol)
   Genes: bin69.fa_assembly.RAST.CDS.1985_mRNA and bin69.fa_assembly.RAST.CDS.1985

6. ATP:4-(Cytidine 5'-diphospho)-2-C-methyl-D-erythritol 2-phosphotransferase, EC 2.7.1.148
   ATP + 4--cytidine5-diphospho-2-C-methyl-D-erythritol -> ADP + H+ + 2-phospho-4--cytidine5-diphospho-2-C-methyl-D-erythritol  (cytosol)
   Genes: bin69.fa_assembly.RAST.CDS.1055_mRNA and bin69.fa_assembly.RAST.CDS.1055

7. 1-hydroxy-2-methyl-2-(E)-butenyl 4-diphosphate reductase (dmpp), EC 1.17.1.2
   NADH + H+ + 1-Hydroxy-2-methyl-2-butenyl 4-diphosphate -> H2O + NAD + DMAPP  (cytosol)
   Genes: bin69.fa_assembly.RAST.CDS.405_mRNA and bin69.fa_assembly.RAST.CDS.405

8. isopentenyl-diphosphate:NAD+ oxidoreductase, EC 1.17.1.2
   NADH + H+ + 1-Hydroxy-2-methyl-2-butenyl 4-diphosphate -> H2O + NAD + Isopentenyldiphosphate  (cytosol)
   Genes: bin69.fa_assembly.RAST.CDS.405_mRNA and bin69.fa_assembly.RAST.CDS.405

9. Isopentenyl-diphosphate delta3-delta2-isomerase, EC 5.3.3.2
   Isopentenyldiphosphate -> DMAPP  (cytosol)

10. isopentenyl-diphosphate:NAD(P)+ oxidoreductase, EC 1.17.1.2
   NADPH + H+ + 1-Hydroxy-2-methyl-2-butenyl 4-diphosphate -> H2O + NADP + Isopentenyldiphosphate  (cytosol)
   Genes: bin69.fa_assembly.RAST.CDS.405_mRNA and bin69.fa_assembly.RAST.CDS.405

11. (R)-Mevalonate:NADP+ oxidoreductase (CoA acylating), EC 1.1.1.34
   2 NADPH + 2 H+ + HMG-CoA -> Mevalonic acid + 2 NADP + CoA  (cytosol)

12. ATP:(R)-mevalonate 5-phosphotransferase, EC 2.7.1.36
   ATP + Mevalonic acid -> 5-phosphomevalonate + ADP + H+  (cytosol)

13. ATP:(R)-5-phosphomevalonate phosphotransferase, EC 2.7.4.2
   ATP + H+ + 5-phosphomevalonate -> ADP + 5-diphosphomevalonate  (cytosol)

14. ATP:(R)-5-diphosphomevalonate carboxy-lyase (adding ATP; isopentenyl-diphosphate-forming), EC 4.1.1.33
   5-diphosphomevalonate + ATP -> ADP + Phosphate + CO2 + Isopentenyldiphosphate  (cytosol)

Genes: bin69.fa_assembly.RAST.CDS.405_mRNA, bin69.fa_assembly.RAST.CDS.405, bin69.fa_assembly.RAST.CDS.1985_mRNA, bin69.fa_assembly.RAST.CDS.1985, bin69.fa_assembly.RAST.CDS.1055_mRNA, bin69.fa_assembly.RAST.CDS.1055, bin69.fa_assembly.RAST.CDS.545

Subsystem: Terpenoid backbone biosynthesis